Soybean_GSMM (LucianaMartins26/DielModels): coumarin biosynthesis (via 2-coumarate)
Organism: an organism or community that the file does not name
5 reactions and 11 genes.
The model file names no subsystems; reactions are grouped by the subsystem or pathway that their identifiers have in BiGG, VMH, KEGG or MetaCyc, so a group may be only a fragment of its pathway.

reaction | equation | compartment | EC | gene rule | PMID
2.4.1.114-RXN_c: UDPglucose:trans-2-hydroxycinnamate O-beta-D-glucosyltransferase | 2-coumarate + UDP-α-D-glucose -> trans-β-D-glucosyl-2-hydroxycinnamate + H+ + UDP | cytosol | - | GN7V-42717 or GN7V-55129 or GN7V-46804 or GN7V-42579 or GN7V-53610 or GN7V-41356 or GN7V-58566 | -
RXN-8035_c: rxn03203 | trans-β-D-glucosyl-2-hydroxycinnamate -> cis-coumarinic acid-β-D-glucoside | cytosol | - | - | -
RXN-8036_c: beta-D-Glucosyl-2-coumarinate glucohydrolase | cis-coumarinic acid-β-D-glucoside + H2O -> coumarinate + β-D-glucose | cytosol | - | GN7V-62722 or GN7V-43202 or GN7V-58724 or GN7V-40563 | -
RXN-8037_c: rxn03403 | coumarinate + H+ -> coumarin + H2O | cytosol | - | - | -
TRANS-CINNAMATE-2-MONOOXYGENASE-RXN_c: trans-Cinnamate,NADPH:oxygen oxidoreductase (2-hydroxylating) | trans-cinnamate + NADPH + oxygen + H+ -> 2-coumarate + NADP+ + H2O | cytosol | - | - | -

Genes: GN7V-42717, GN7V-55129, GN7V-46804, GN7V-42579, GN7V-53610, GN7V-41356, GN7V-58566, GN7V-62722, GN7V-43202, GN7V-58724, GN7V-40563